# De Novo Triacylglycerol Biosynthesis TG(i-22:0/a-21:0/i-15:0) (PW167058)

Organism: Bos taurus
Category: Metabolic
Propagated by homology from PW042968

## Description
A triglyceride (TG, triacylglycerol, TAG, or triacylglyceride) is an ester derived from glycerol and three fatty acids. Triglycerides are the main constituents of body fat in humans and other animals, as well as vegetable fat. They are also present in the blood to enable the bidirectional transference of adipose fat and blood glucose from the liver, and are a major component of human skin oils. (Wikipedia) De novo biosynthesis of triglycerides is also known as the phosphatidic acid pathway, and it is mainly associated with the liver and adipose tissue. All membrane-localized enzymes are coloured dark green in the image. First, dihydroxyacetone phosphate (or glycerone phosphate) from glycolysis is used by the cytosolic enzyme glycerol-3-phosphate dehydrogenase [NAD(+)] to synthesize sn-glycerol 3-phosphate. Second, the mitochondrial outer membrane enzyme glycerol-3-phosphate acyltransferase esterifies an acyl-group to the sn-1 position of sn-glycerol 3-phosphate to form 1-acyl-sn-glycerol 3-phosphate (lysophosphatidic acid or LPA). The next three steps are localized to the endoplasmic reticulum membrane. The enzyme 1-acyl-sn-glycerol-3-phosphate acyltransferase converts LPA into phosphatidic acid (1,2-diacyl-sn-glycerol 3-phosphate) by esterifying an acyl-group to the sn-2 position of the glycerol backbone. Next, magnesium-dependent phosphatidate phosphatase catalyzes the conversion of phosphatidic acid into diacylglycerol. Last, the enzyme diacylglycerol O-acyltransferase synthesizes triacylglycerol from diacylglycerol and a fatty acyl-CoA.

## Reactions among these elements
1. Dihydroxyacetone phosphate + NADH => Glycerol 3-phosphate + NAD; catalysed by Glycerol-3-phosphate dehydrogenase [NAD(+)], cytoplasmic (GPD1)
2. Isodocosanoyl-CoA + Glycerol 3-phosphate => Coenzyme A + LysoPA(i-22:0/0:0); catalysed by Glycerol-3-phosphate acyltransferase (GNPAT)
3. LysoPA(i-22:0/0:0) + Anteisoheneicosanoyl-CoA => Coenzyme A + PA(i-22:0/a-21:0); catalysed by 1-Acyl-sn-glycerol-3-phosphate acyltransferase
4. PA(i-22:0/a-21:0) + Water => DG(i-22:0/a-21:0/0:0) + Phosphate; catalysed by Phosphatidate phosphatase
5. DG(i-22:0/a-21:0/0:0) + Isopentadecanoyl-CoA => TG(i-22:0/a-21:0/i-15:0) + Coenzyme A; catalysed by Diacylglycerol O-acyltransferase

## Proteins
Glycerol-3-phosphate dehydrogenase [NAD(+)], cytoplasmic (GPD1, Q5EA88)

## Metabolites
Anteisoheneicosanoyl-CoA; Coenzyme A; DG(i-22:0/a-21:0/0:0); Dihydroxyacetone phosphate; Glycerol 3-phosphate; Hydrogen Ion; Isodocosanoyl-CoA; Isopentadecanoyl-CoA; LysoPA(i-22:0/0:0); NAD; NADH; PA(i-22:0/a-21:0); Phosphate; TG(i-22:0/a-21:0/i-15:0); Water